A KEGG organism pathway
Organism: Sphingobium sp. MI1205 (Prokaryotes > Bacteria > Alphaproteobacteria > Sphingobium)
Projected from a reference pathway through KEGG orthologs, so not all of it need apply to this organism.

[Reaction sequence 1 (genes listed for only part of it)]
Step 1: GTP => 2,5-Diamino-6-(5-phospho-D-ribosylamino)pyrimidin-4(3H)-one. GTP + 4 H2O <=> Formate + 2,5-Diamino-6-(5-phospho-D-ribosylamino)pyrimidin-4(3H)-one + 2 Orthophosphate (R00425, EC 3.5.4.25). Catalysed by GTP cyclohydrolase II: K663_16435; 3,4-dihydroxy 2-butanone 4-phosphate synthase / GTP cyclohydrolase II: K663_00755.
Step 2: 2,5-Diamino-6-(5-phospho-D-ribosylamino)pyrimidin-4(3H)-one => 5-Amino-6-(5'-phosphoribosylamino)uracil. 2,5-Diamino-6-(5-phospho-D-ribosylamino)pyrimidin-4(3H)-one + H2O <=> 5-Amino-6-(5'-phosphoribosylamino)uracil + Ammonia (R03459, EC 3.5.4.26). Catalysed by diaminohydroxyphosphoribosylaminopyrimidine deaminase / 5-amino-6-(5-phosphoribosylamino)uracil reductase: K663_00745.
Step 3: 5-Amino-6-(5'-phosphoribosylamino)uracil => 5-Amino-6-(5'-phospho-D-ribitylamino)uracil. 5-Amino-6-(5'-phospho-D-ribitylamino)uracil + NADP+ <=> 5-Amino-6-(5'-phosphoribosylamino)uracil + NADPH + H+ (R03458, EC 1.1.1.193). Catalysed by diaminohydroxyphosphoribosylaminopyrimidine deaminase / 5-amino-6-(5-phosphoribosylamino)uracil reductase: K663_00745.
Step 4: 5-Amino-6-(5'-phospho-D-ribitylamino)uracil => 5-Amino-6-(1-D-ribitylamino)uracil. Reaction R07280. No gene is listed for this step.
Step 5: New starting compound: D-Ribulose 5-phosphate => L-3,4-Dihydroxybutan-2-one 4-phosphate. D-Ribulose 5-phosphate <=> L-3,4-Dihydroxybutan-2-one 4-phosphate + Formate (R07281, EC 4.1.99.12). Catalysed by 3,4-dihydroxy 2-butanone 4-phosphate synthase / GTP cyclohydrolase II: K663_00755.
Step 6: 5-Amino-6-(1-D-ribitylamino)uracil + L-3,4-Dihydroxybutan-2-one 4-phosphate => 6,7-Dimethyl-8-(D-ribityl)lumazine. 5-Amino-6-(1-D-ribitylamino)uracil + L-3,4-Dihydroxybutan-2-one 4-phosphate <=> 6,7-Dimethyl-8-(D-ribityl)lumazine + 2 H2O + Orthophosphate (R04457, EC 2.5.1.78). Catalysed by 6,7-dimethyl-8-ribityllumazine synthase: ribH (K663_00760).
Step 7: 6,7-Dimethyl-8-(D-ribityl)lumazine => Riboflavin. 2 6,7-Dimethyl-8-(D-ribityl)lumazine <=> Riboflavin + 5-Amino-6-(1-D-ribitylamino)uracil (R00066, EC 2.5.1.9). Catalysed by riboflavin synthase: K663_00750.
Step 8: Riboflavin => FMN. ATP + Riboflavin <=> ADP + FMN (R00549, EC 2.7.1.26). Catalysed by riboflavin kinase / FMN adenylyltransferase: K663_06095.
Step 9: FMN => FAD. ATP + FMN <=> Diphosphate + FAD (R00161, EC 2.7.7.2). Catalysed by riboflavin kinase / FMN adenylyltransferase: K663_06095.

[Further reactions]
Reduced FMN => Dimethylbenzimidazole. Reduced FMN + Oxygen <=> Dimethylbenzimidazole + D-Erythrose 4-phosphate + H2O (R09083, EC 1.13.11.79). Catalysed by 5,6-dimethylbenzimidazole synthase: K663_18386.
Dimethylallyl diphosphate => Dimethylallyl phosphate. Dimethylallyl diphosphate + H2O <=> Dimethylallyl phosphate + Orthophosphate (R12896, EC 3.6.1.-). Catalysed by ADP-ribose diphosphatase: K663_14040.

The pathway described above: Riboflavin metabolism - Sphingobium sp. MI1205
KEGG pathway spmi00740
Class: Metabolism > Metabolism of cofactors and vitamins
